997879.7 (emmamglass/PATHGENN): Pantothenate and CoA biosynthesis
Organism: Bacteroides fragilis CL03T12C07
14 reactions and 13 genes.
The model file names no subsystems; reactions are grouped by the subsystem or pathway that their identifiers have in BiGG, VMH, KEGG or MetaCyc, so a group may be only a fragment of its pathway.
Gene identifiers with a prefix, such as sdz:Asd1617_00381, appear to be sequence matches in KEGG and can belong to other species.

1. (R)-Pantoate:NADP+ 2-oxidoreductase, EC 1.1.1.169
   Pantoate + NADP ⇌ 2-Dehydropantoate + NADPH + H+  (cytosol)
   Genes: sdz:Asd1617_00381 or bfr:BF4580

2. 3-CH3-2-OXOBUTANOATE-OH-CH3-XFER-RXN, EC 2.1.2.11
   H2O + 3-Methyl-2-oxobutanoate + 5-10-Methylenetetrahydrofolate ⇌ Tetrahydrofolate + 2-Dehydropantoate  (cytosol)
   Genes: bfr:BF2163

3. Acetolactate Synthase, EC 2.2.1.6
   2 Pyruvate + H+ → ALCTT + CO2  (cytosol)
   Genes: bfr:BF3761 or bfr:BF3762

4. 2,3-Dihydroxy-3-Methylbutanoate:Nadp+ Oxidoreductase (Isomerizing), EC 1.1.1.86
   NADPH + H+ + ALCTT ⇌ NADP + 2,3-Dihydroxy-isovalerate  (cytosol)
   Genes: bfr:BF3758

5. 2,3-Dihydroxy-3-methylbutanoate hydro-lyase, EC 4.2.1.9
   2,3-Dihydroxy-isovalerate → H2O + 3-Methyl-2-oxobutanoate  (cytosol)
   Genes: bfb:VU15_16860

6. ATP:pantothenate 4'-phosphotransferase, EC 2.7.1.33, 2.7.1.34
   Pantetheine + ATP ⇌ Phosphopantetheine + ADP + H+  (cytosol)
   Genes: bfg:BF638R_1053

7. Pantetheine-Phosphate Adenylyltransferase, EC 2.7.7.3
   ATP + Phosphopantetheine → PPi + Dephospho-CoA  (cytosol)
   Genes: bfr:BF4546

8. Dephospho-Coa Kinase, EC 2.7.1.24
   Dephospho-CoA + ATP → ADP + CoA + H+  (cytosol)
   Genes: pdt:Prede_1602 or bfr:BF1202

9. ATP:pantothenate 4'-phosphotransferase, EC 2.7.1.33
   N-Pantothenoylcysteine + ATP ⇌ (R)-4'-Phosphopantothenoyl-L-cysteine + ADP + H+  (cytosol)
   Genes: bfg:BF638R_1053

10. N-[(R)-4'-Phosphopantothenoyl]-L-cysteine carboxy-lyase, EC 4.1.1.36
   (R)-4'-Phosphopantothenoyl-L-cysteine + H+ → CO2 + Phosphopantetheine  (cytosol)
   Genes: bfr:BF2979

11. CoA:apo-[acyl-carrier-protein] pantetheinephosphotransferase, EC 2.7.8.-, 2.7.8.7
   apo-ACP + CoA ⇌ Adenosine 3-5-bisphosphate + ACP  (cytosol)
   Genes: bhf:C3V43_02200

12. ATP:pantothenate 4-phosphotransferase
   H2O [cytosol] + ATP [cytosol] + PAN [extracellular] → ADP [cytosol] + Phosphate [cytosol] + H+ [cytosol] + PAN [cytosol]

13. ATP:pantothenate 4'-phosphotransferase, EC 2.7.1.33
   ATP + PAN ⇌ 4-phosphopantothenate + ADP + H+  (cytosol)
   Genes: bfg:BF638R_1053

14. (R)-4'-Phosphopantothenate:L-Cysteine Ligase, EC 6.3.2.5
   4-phosphopantothenate + CTP + L-Cysteine → PPi + CMP + 2 H+ + (R)-4'-Phosphopantothenoyl-L-cysteine  (cytosol)
   Genes: bfr:BF2979